# Ribosome - Bacillus sp. R45
KEGG pathway bacx03010
Organism: Bacillus sp. R45 (Prokaryotes > Bacteria > Bacilli > Bacillus)
Derived from the reference map by orthology, which does not show that the pathway is active here.
Only part of this genome's gene assignments is listed here.
Class: Genetic Information Processing > Translation

## Genes
- rplK (L3V45_00660): large subunit ribosomal protein L11 [K02867]
- rplN (L3V45_00780): large subunit ribosomal protein L14 [K02874]
- rplP (L3V45_00765): large subunit ribosomal protein L16 [K02878]
- rplR (L3V45_00810): large subunit ribosomal protein L18 [K02881]
- rplW (L3V45_00740): large subunit ribosomal protein L23 [K02892]
- rplX (L3V45_00785): large subunit ribosomal protein L24 [K02895]
- rpmB (L3V45_07815): large subunit ribosomal protein L28 [K02902]
- rplC (L3V45_00730): large subunit ribosomal protein L3 [K02906]
- rpmG (L3V45_00645): large subunit ribosomal protein L33 [K02913]
- rpmG (L3V45_11625): large subunit ribosomal protein L33 [K02913]
- rpmG (L3V45_12175): large subunit ribosomal protein L33 [K02913]
- rpmJ (L3V45_00855): large subunit ribosomal protein L36 [K02919]
- rplI (L3V45_19205): large subunit ribosomal protein L9 [K02939]
- rpsA (L3V45_11065): small subunit ribosomal protein S1 [K02945]
- rpsL (L3V45_00700): small subunit ribosomal protein S12 [K02950]
- rpsN (L3V45_00795): small subunit ribosomal protein S14 [K02954]
- rpsN (L3V45_04470): small subunit ribosomal protein S14 [K02954]
- rpsS (L3V45_00750): small subunit ribosomal protein S19 [K02965]
- rpsB (L3V45_08155): small subunit ribosomal protein S2 [K02967]
- rpsF (L3V45_19400): small subunit ribosomal protein S6 [K02990]
- rpsG (L3V45_00705): small subunit ribosomal protein S7 [K02992]
- rpsH (L3V45_00800): small subunit ribosomal protein S8 [K02994]
- rpsI (L3V45_00905): small subunit ribosomal protein S9 [K02996]
